One subsystem of Path2Models BMID000000141640, a genome-scale metabolic model of Serratia symbiotica str. 'Cinara cedri': 4 reactions and 2 genes.
The model assigns no subsystems; reactions are grouped by the KEGG pathway of their KEGG reaction, so a group may be only a fragment of its pathway. Arrows are two-way because the pipeline did not curate directions.

- 2 5'-deoxyadenosine + 2 L-methionine zwitterion + a [lipoyl-carrier protein] N6-lipoyl-L-lysine <=> 2 S-adenosyl-L-methionine + Protein N6-(octanoyl)lysine + 2 a sulfur acceptor in the intracellular. protein N6-(octanoyl)lysine:sulfur sulfurtransferase (EC 2.8.1.8), encoded by SCc_229. KEGG R07767.
- apoprotein + octanoyl-[acyl-carrier protein] <=> Protein N6-(octanoyl)lysine + holo-[acyl-carrier protein] in the intracellular. octanoyl-[acp]:protein N6-octanoyltransferase (EC 2.3.1.181), encoded by SCc_230. KEGG R07766.
- holo-[acyl-carrier protein] + a [lipoyl-carrier protein] N6-lipoyl-L-lysine <=> Lipoyl-[acp] + apoprotein in the intracellular. lipoyl-[acp]:protein N6-lipoyltransferase (EC 2.3.1.181), encoded by SCc_230. KEGG R07769.
- 2 5'-deoxyadenosine + 2 L-methionine zwitterion + Lipoyl-[acp] <=> 2 S-adenosyl-L-methionine + 2 a sulfur acceptor + octanoyl-[acyl-carrier protein] in the intracellular. octanoyl-[acp]:sulfur sulfurtransferase (EC 2.8.1.8), encoded by SCc_229. KEGG R07768.

Genes: SCc_229, SCc_230

Subsystem: Lipoic acid metabolism